L-tyrosine degradation V (Stickland reaction) in an organism or community that the file does not name
Subsystem of filtered-Reactions.tbl (DriesClose/Validation-PaRMMoSaHN), a genome-scale metabolic model of an organism or community that the file does not name. It holds 5 reactions and 4 genes.

1. L-Tryptophan:2-oxoglutarate aminotransferase (rxn00483_c0), EC 2.6.1.1, 2.6.1.57, 2.6.1.27
   2-Oxoglutarate + L-Tryptophan <-> L-Glutamate + Indolepyruvate  (cytosol)
   Genes: BCPNCO_02110 or BCPNCO_09390 or BCPNCO_12185

2. 5-Hydroxy-L-tryptophan:2-oxoglutarate aminotransferase (rxn01947_c0), EC 2.6.1.1, 2.6.1.57, 2.6.1.27
   2-Oxoglutarate + 5-Hydroxy-L-tryptophan <-> L-Glutamate + 5-Hydroxyindolepyruvate  (cytosol)
   Genes: BCPNCO_02110 or BCPNCO_09390 or BCPNCO_12185

3. 3-(aryl)acrylate reductase (rxn40746_c0), EC 1.3.8.15
   ETF-Reduced + (E)-Cinnamate -> H+ + ETF-Oxidized + Phenylpropanoate  (cytosol)
   Genes: BCPNCO_13900

4. 3-(aryl)acrylate reductase (rxn45361_c0), EC 1.3.8.15
   ETF-Reduced + (2E)-3-(1H-indol-3-yl)prop-2-enoate -> H+ + ETF-Oxidized + 3-(1H-indol-3-yl)propanoate  (cytosol)
   Genes: BCPNCO_13900

5. 3-(aryl)acrylate reductase (rxn46031_c0), EC 1.3.8.15
   ETF-Reduced + 4-Coumarate -> H+ + ETF-Oxidized + Phloretate  (cytosol)
   Genes: BCPNCO_13900

Genes: BCPNCO_02110, BCPNCO_09390, BCPNCO_12185, BCPNCO_13900